Pathway: Cysteine and methionine metabolism - Pteropus vampyrus (Indian flying fox)
KEGG pathway pgig00270
Organism: Pteropus vampyrus (Indian flying fox) (Eukaryotes > Animals > Mammals > Chiroptera)
Projected from a reference pathway through KEGG orthologs, so not all of it need apply to this organism.
Class: Metabolism > Amino acid metabolism

Methionine salvage pathway (module M00034, complete in this genome):
1. L-Methionine => S-Adenosyl-L-methionine. Orthophosphate + Diphosphate + S-Adenosyl-L-methionine <=> ATP + L-Methionine + H2O (R00177, EC 2.5.1.6). Catalysed by S-adenosylmethionine synthetase: MAT2A (120594591), MAT1A (120609592), MAT2B (120614502).
2. S-Adenosyl-L-methionine => S-Adenosylmethioninamine. S-Adenosyl-L-methionine + H+ <=> S-Adenosylmethioninamine + CO2 (R00178, EC 4.1.1.50). Catalysed by S-adenosylmethionine decarboxylase: AMD1 (120608536).
3. S-Adenosylmethioninamine => 5'-Methylthioadenosine. S-Adenosylmethioninamine + Putrescine <=> 5'-Methylthioadenosine + Spermidine (R01920, EC 2.5.1.16). Catalysed by spermidine synthase: SRM (120585829).
4. 5'-Methylthioadenosine => 5-Methylthio-D-ribose. Reaction R01401. No gene is listed for this step.
5. 5-Methylthio-D-ribose => S-Methyl-5-thio-D-ribose 1-phosphate. Reaction R04143. No gene is listed for this step.
Alternative to steps 4-5: 5'-Methylthioadenosine => S-Methyl-5-thio-D-ribose 1-phosphate. 5'-Methylthioadenosine + Orthophosphate <=> Adenine + S-Methyl-5-thio-D-ribose 1-phosphate (R01402, EC 2.4.2.28). Catalysed by 5'-methylthioadenosine phosphorylase: 120617113; purine-nucleoside/S-methyl-5'-thioadenosine phosphorylase / adenosine deaminase: LACC1 (120614380).
6. S-Methyl-5-thio-D-ribose 1-phosphate <=> S-Methyl-5-thio-D-ribulose 1-phosphate (R04420, EC 5.3.1.23). Catalysed by methylthioribose-1-phosphate isomerase: MRI1 (120618505).
7. S-Methyl-5-thio-D-ribulose 1-phosphate => 2,3-Diketo-5-methylthiopentyl-1-phosphate. S-Methyl-5-thio-D-ribulose 1-phosphate <=> 2,3-Diketo-5-methylthiopentyl-1-phosphate + H2O (R07392, EC 4.2.1.109). Catalysed by methylthioribulose-1-phosphate dehydratase: 120605808.
8. 2,3-Diketo-5-methylthiopentyl-1-phosphate => 2-Hydroxy-3-keto-5-methylthiopentenyl-1-phosphate. Reaction R07393. No gene is listed for this step.
9. 2-Hydroxy-3-keto-5-methylthiopentenyl-1-phosphate => 1,2-Dihydroxy-5-(methylthio)pent-1-en-3-one. Reaction R07394. No gene is listed for this step.
Alternative to steps 8-9: 2,3-Diketo-5-methylthiopentyl-1-phosphate => 1,2-Dihydroxy-5-(methylthio)pent-1-en-3-one. 2,3-Diketo-5-methylthiopentyl-1-phosphate + H2O <=> 1,2-Dihydroxy-5-(methylthio)pent-1-en-3-one + Orthophosphate (R07395, EC 3.1.3.77). Catalysed by enolase-phosphatase E1: ENOPH1 (120588272).
10. 1,2-Dihydroxy-5-(methylthio)pent-1-en-3-one => 4-Methylthio-2-oxobutanoic acid. 1,2-Dihydroxy-5-(methylthio)pent-1-en-3-one + Oxygen <=> 4-Methylthio-2-oxobutanoic acid + Formate (R07364, EC 1.13.11.54). Catalysed by 1,2-dihydroxy-3-keto-5-methylthiopentene dioxygenase: ADI1 (120596526).
11. 4-Methylthio-2-oxobutanoic acid => L-Methionine. 4-Methylthio-2-oxobutanoic acid + L-Glutamate <=> L-Methionine + 2-Oxoglutarate (R07396, EC 2.6.1.5). Catalysed by tyrosine aminotransferase: TAT (120593876).

Methionine degradation (module M00035, complete in this genome):
1. L-Methionine => S-Adenosyl-L-methionine. Reaction R00177 (MAT2A, MAT1A, MAT2B), as in step 1 of module M00034.
2. S-Adenosyl-L-methionine => S-Adenosyl-L-homocysteine. S-Adenosyl-L-methionine + DNA cytosine <=> S-Adenosyl-L-homocysteine + 5-Methylcytosine in DNA (R04858, EC 2.1.1.37). Catalysed by DNA (cytosine-5)-methyltransferase 1: DNMT1 (120610887); DNA (cytosine-5)-methyltransferase 3: DNMT3A (120621884).
3. S-Adenosyl-L-homocysteine => L-Homocysteine. S-Adenosyl-L-homocysteine + H2O <=> Adenosine + L-Homocysteine (R00192, EC 3.13.2.1). Catalysed by adenosylhomocysteinase: AHCYL1 (120584999), AHCYL2 (120601247), AHCY (120603563).
4. L-Serine + L-Homocysteine => L-Cystathionine. L-Serine + L-Homocysteine <=> L-Cystathionine + H2O (R01290, EC 4.2.1.22). Catalysed by cystathionine beta-synthase: CBS (120598741).

Further reactions:
L-Cystathionine => L-Homocysteine. L-Cystathionine + H2O <=> L-Homocysteine + Ammonia + Pyruvate (R01286, EC 4.4.1.13). Catalysed by kynurenine---oxoglutarate transaminase / cysteine-S-conjugate beta-lyase / glutamine---phenylpyruvate transaminase: KYAT3 (120583313), KYAT1 (120601679).
L-Homocysteine => L-Methionine. 5-Methyltetrahydrofolate + L-Homocysteine <=> Tetrahydrofolate + L-Methionine (R00946, EC 2.1.1.13). Catalysed by 5-methyltetrahydrofolate--homocysteine methyltransferase: MTR (120592634).
L-Cystathionine <=> L-Cysteine. L-Cystathionine + H2O <=> L-Cysteine + Ammonia + 2-Oxobutanoate (R01001, EC 4.4.1.1). Catalysed by cystathionine gamma-lyase: CTH (120583220).
4-Methylthio-2-oxobutanoic acid => L-Methionine. L-Methionine + H2O + Oxygen <=> 4-Methylthio-2-oxobutanoic acid + Ammonia + Hydrogen peroxide (R00648, EC 1.4.3.2). Catalysed by L-amino-acid oxidase: 120607388, IL4I1 (120615521).
S-Adenosyl-L-methionine => S-Adenosyl-L-homocysteine. S-Adenosyl-L-methionine + Glycine <=> S-Adenosyl-L-homocysteine + Sarcosine (R00367, EC 2.1.1.20). Catalysed by glycine N-methyltransferase: GNMT (120596148).
S-Adenosylmethioninamine => 5'-Methylthioadenosine. S-Adenosylmethioninamine + Spermidine <=> 5'-Methylthioadenosine + Spermine (R02869, EC 2.5.1.22). Catalysed by spermine synthase: SMS (120594270).
1,2-Dihydroxy-5-(methylthio)pent-1-en-3-one => 3-(Methylthio)propanoate. 1,2-Dihydroxy-5-(methylthio)pent-1-en-3-one + Oxygen <=> 3-(Methylthio)propanoate + Formate + CO (R07363, EC 1.13.11.53). Catalysed by 1,2-dihydroxy-3-keto-5-methylthiopentene dioxygenase: ADI1.
L-Homocysteine => L-Methionine. Betaine + L-Homocysteine <=> N,N-Dimethylglycine + L-Methionine (R02821, EC 2.1.1.5). Catalysed by betaine-homocysteine S-methyltransferase: BHMT (120612469).
L-Homocysteine => L-Methionine. S-Methyl-L-methionine + L-Homocysteine <=> 2 L-Methionine (R11063, EC 2.1.1.10). Catalysed by homocysteine S-methyltransferase: BHMT2 (120612471).
2-Oxobutanoate <=> (S)-2-Aminobutanoate. (S)-2-Aminobutanoate + 2-Oxoglutarate <=> 2-Oxobutanoate + L-Glutamate (R10991, EC 2.6.1.42). Catalysed by branched-chain amino acid aminotransferase: BCAT2 (120606961), BCAT1 (120618354).
(S)-2-Aminobutanoate => gamma-L-Glutamyl-L-2-aminobutyrate. ATP + L-Glutamate + (S)-2-Aminobutanoate <=> ADP + Orthophosphate + gamma-L-Glutamyl-L-2-aminobutyrate (R10993, EC 6.3.2.2). Catalysed by glutamate---cysteine ligase catalytic subunit: GCLC (120594928); glutamate---cysteine ligase regulatory subunit: GCLM (120612357).
gamma-L-Glutamyl-L-2-aminobutyrate => Ophthalmate. ATP + gamma-L-Glutamyl-L-2-aminobutyrate + Glycine <=> ADP + Orthophosphate + Ophthalmate (R10994, EC 6.3.2.3). Catalysed by glutathione synthase: GSS (120603585).
2-Oxobutanoate <=> (S)-2-Aminobutanoate. L-Alanine + 2-Oxobutanoate <=> Pyruvate + (S)-2-Aminobutanoate (R10992, EC 2.6.1.44). Catalysed by alanine-glyoxylate transaminase / (R)-3-amino-2-methylpropionate-pyruvate transaminase: AGXT2 (120586202).
L-Cysteine <=> Pyruvate. L-Cysteine + H2O <=> Hydrogen sulfide + Pyruvate + Ammonia (R00782, EC 4.4.1.1, 4.4.1.13). Catalysed by kynurenine---oxoglutarate transaminase / cysteine-S-conjugate beta-lyase / glutamine---phenylpyruvate transaminase: KYAT3, KYAT1; cystathionine gamma-lyase: CTH.
L-Cysteine => 3-Sulfino-L-alanine. L-Cysteine + Oxygen <=> 3-Sulfino-L-alanine (R00893, EC 1.13.11.20). Catalysed by cysteine dioxygenase: CDO1 (120590845).
3-Sulfino-L-alanine => 3-Sulfinylpyruvate. 3-Sulfino-L-alanine + 2-Oxoglutarate <=> 3-Sulfinylpyruvate + L-Glutamate (R02619, EC 2.6.1.1). Catalysed by aspartate aminotransferase, cytoplasmic: GOT1L1 (120595601), GOT1 (120609222); aspartate aminotransferase, mitochondrial: GOT2 (120623009).
L-Cysteine <=> Mercaptopyruvate. L-Cysteine + 2-Oxoglutarate <=> Mercaptopyruvate + L-Glutamate (R00895, EC 2.6.1.3). Catalysed by cysteine transaminase: CISD1 (120609381).
Mercaptopyruvate => 3-Mercaptolactate. 3-Mercaptolactate + NAD+ <=> Mercaptopyruvate + NADH + H+ (R03104, EC 1.1.1.27). Catalysed by L-lactate dehydrogenase: LDHA (120604536), 120604563, LDHAL6B (120611412), LDHB (120618368).
Mercaptopyruvate => Pyruvate. Mercaptopyruvate + Thioredoxin <=> Hydrogen sulfide + Pyruvate + Thioredoxin disulfide (R03105, EC 2.8.1.2). Catalysed by thiosulfate/3-mercaptopyruvate sulfurtransferase: TST (120614854), MPST (120614855).
L-Cysteine <=> Mercaptopyruvate. L-Cysteine + 2-Oxoglutarate <=> Mercaptopyruvate + Glutamate (R00896, EC 2.6.1.1). Catalysed by aspartate aminotransferase, cytoplasmic: GOT1L1, GOT1; aspartate aminotransferase, mitochondrial: GOT2.
L-Cysteate <=> 3-Sulfopyruvate. L-Cysteate + 2-Oxoglutarate <=> 3-Sulfopyruvate + L-Glutamate (R02433, EC 2.6.1.1). Catalysed by aspartate aminotransferase, cytoplasmic: GOT1L1, GOT1; aspartate aminotransferase, mitochondrial: GOT2.
L-Cystine => Thiocysteine. L-Cystine + H2O <=> Pyruvate + Ammonia + Thiocysteine (R02408, EC 4.4.1.1, 4.4.1.13). Catalysed by kynurenine---oxoglutarate transaminase / cysteine-S-conjugate beta-lyase / glutamine---phenylpyruvate transaminase: KYAT3, KYAT1; cystathionine gamma-lyase: CTH.
L-Serine => Dehydroalanine. L-Serine <=> Dehydroalanine + H2O (R00590, EC 4.3.1.17). Catalysed by L-serine/L-threonine ammonia-lyase: SDS (120606743), SDSL (120606744).
O-Phospho-L-serine <=> 3-Phosphonooxypyruvate. O-Phospho-L-serine + 2-Oxoglutarate <=> 3-Phosphonooxypyruvate + L-Glutamate (R04173, EC 2.6.1.52). Catalysed by phosphoserine aminotransferase: 120588736.
3-Phosphonooxypyruvate <=> 3-Phospho-D-glycerate. 3-Phospho-D-glycerate + NAD+ <=> 3-Phosphonooxypyruvate + NADH + H+ (R01513, EC 1.1.1.95). Catalysed by D-3-phosphoglycerate dehydrogenase / 2-oxoglutarate reductase: PHGDH (120585115).
(2R)-3-Sulfolactate <=> 3-Sulfopyruvate. (2R)-3-Sulfolactate + NAD+ <=> 3-Sulfopyruvate + NADH + H+ (R07136, EC 1.1.1.37). Catalysed by malate dehydrogenase: MDH1 (120621590); malate dehydrogenase: MDH2 (120591708).

Modules complete in this genome:
Methionine degradation (M00035)
Methionine salvage pathway (M00034)
Cysteine biosynthesis, homocysteine + serine => cysteine (M00338)
